A KEGG organism pathway
Organism: Campylobacter coli CVM N29710 (Prokaryotes > Bacteria > Campylobacterota > Campylobacter)
The steps and any description are KEGG's general ones. This genome's genes are matched to them by orthology.

[Genes]
- G157_06385: DNA polymerase III subunit epsilon [K02342; EC 2.7.7.7]
- dnaE (G157_05250): DNA polymerase III subunit alpha [K02337; EC 2.7.7.7]
- G157_03130: DNA polymerase III subunits gamma and tau [K02343; EC 2.7.7.7]
- G157_02470: DNA polymerase III subunit delta' [K02341; EC 2.7.7.7]
- G157_05615: DNA polymerase III subunit delta [K02340; EC 2.7.7.7]
- G157_00010: DNA polymerase III subunit beta [K02338; EC 2.7.7.7]
- G157_05880: replicative DNA helicase [K02314; EC 5.6.2.3]
- dnaG (G157_00585): DNA primase [K02316; EC 2.7.7.101]
- G157_03580: single-stranded DNA-binding protein [K03111]
- G157_08785: hypothetical protein [K03111]
- rnhA (G157_00595): ribonuclease H [K03469; EC 3.1.26.4]
- rnhB (G157_00065): ribonuclease HII [K03470; EC 3.1.26.4]
- ligA (G157_02480): NAD-dependent DNA ligase LigA [K01972; EC 6.5.1.2]

This pathway is DNA replication - Campylobacter coli CVM N29710.
KEGG pathway ccc03030
Class: Genetic Information Processing > Replication and repair
